De Novo Triacylglycerol Biosynthesis TG(16:1(9Z)/18:3(6Z,9Z,12Z)/20:4(8Z,11Z,14Z,17Z)) (SMP0089609, PW090629)

Organism: Rattus norvegicus
Category: Metabolic

Description
A triglyceride (TG, triacylglycerol, TAG, or triacylglyceride) is an ester derived from glycerol and three fatty acids. Triglycerides are the main constituents of body fat in humans and other animals, as well as vegetable fat. They are also present in the blood to enable the bidirectional transference of adipose fat and blood glucose from the liver, and are a major component of human skin oils (Wikipedia). De novo biosynthesis of triglycerides is also known as the phosphatidic acid pathway, and it is mainly associated with the liver and adipose tissue. All membrane-localized enzymes are coloured dark green in the image. First, dihydroxyacetone phosphate (or glycerone phosphate) from glycolysis is used by the cytosolic enzyme glycerol-3-phosphate dehydrogenase [NAD(+)] to synthesize sn-glycerol 3-phosphate. Second, the mitochondrial outer membrane enzyme glycerol-3-phosphate acyltransferase esterifies an acyl-group to the sn-1 position of sn-glycerol 3-phosphate to form 1-acyl-sn-glycerol 3-phosphate (lysophosphatidic acid or LPA). The next three steps are localized to the endoplasmic reticulum membrane. The enzyme 1-acyl-sn-glycerol-3-phosphate acyltransferase converts LPA into phosphatidic acid (1,2-diacyl-sn-glycerol 3-phosphate) by esterifying an acyl-group to the sn-2 position of the glycerol backbone. Next, magnesium-dependent phosphatidate phosphatase catalyzes the conversion of phosphatidic acid into diacylglycerol. Last, the enzyme diacylglycerol O-acyltransferase synthesizes triacylglycerol from diacylglycerol and a fatty acyl-CoA.

Reactions and transport
1. NADH + Dihydroxyacetone phosphate + Hydrogen Ion => NAD + Glycerol 3-phosphate; enzyme: Glycerol-3-phosphate dehydrogenase [NAD(+)], cytoplasmic (Gpd1l)
2. Palmitoleyl-CoA + Glycerol 3-phosphate => Coenzyme A + LPA(16:1(9Z)/0:0); enzyme: Glycerol-3-phosphate acyltransferase 2, mitochondrial (Gpat2)
3. Transport: LPA(16:1(9Z)/0:0) [Mitochondrial Outer Membrane] => LPA(16:1(9Z)/0:0) [Endoplasmic Reticulum Membrane]
4. LPA(16:1(9Z)/0:0) + gamma-Linolenoyl-CoA => Coenzyme A + PA(16:1(9Z)/18:3(6Z,9Z,12Z)); enzyme: 1-acylglycerol-3-phosphate O-acyltransferase 1
5. PA(16:1(9Z)/18:3(6Z,9Z,12Z)) + Water => DG(16:1(9Z)/18:3(6Z,9Z,12Z)/0:0) + Phosphate; enzyme: Lipin 2
6. DG(16:1(9Z)/18:3(6Z,9Z,12Z)/0:0) + Eicosatetraenoyl-CoA => TG(16:1(9Z)/18:3(6Z,9Z,12Z)/20:4(8Z,11Z,14Z,17Z)) + Coenzyme A; enzyme: Diacylglycerol O-acyltransferase (Dgat1)

Linked pathways
Glycolysis via Dihydroxyacetone phosphate

Proteins
Glycerol-3-phosphate dehydrogenase [NAD(+)] (Gpd1l, D3ZAP9); Glycerol-3-phosphate acyltransferase 2, mitochondrial (Gpat2, D3ZI76); 1-acylglycerol-3-phosphate O-acyltransferase 1; Lipin 2; Diacylglycerol O-acyltransferase 1 (Dgat1, Q9ERM3)

Metabolites
Coenzyme A; DG(16:1(9Z)/18:3(6Z,9Z,12Z)/0:0); Dihydroxyacetone phosphate; Eicosatetraenoyl-CoA; Glycerol 3-phosphate; Hydrogen Ion; LPA(16:1(9Z)/0:0); NAD; NADH; PA(16:1(9Z)/18:3(6Z,9Z,12Z)); Palmitoleyl-CoA; Phosphate; TG(16:1(9Z)/18:3(6Z,9Z,12Z)/20:4(8Z,11Z,14Z,17Z)); Water; gamma-Linolenoyl-CoA